# Microbial metabolism in diverse environments - Ehrlichia muris
KEGG pathway emr01120
Organism: Ehrlichia muris (Prokaryotes > Bacteria > Alphaproteobacteria > Ehrlichia)
Derived from the reference map by orthology, which does not show that the pathway is active here.
Class: Pathway map

## Pentose phosphate pathway, non-oxidative phase, fructose-6P => ribose-5P (module M00007, complete in this genome)
Step 1: D-Fructose 6-phosphate + D-Glyceraldehyde 3-phosphate <=> D-Erythrose 4-phosphate + D-Xylulose 5-phosphate (R01067, EC 2.2.1.1). Catalysed by transketolase: EMUR_02950.
Step 2: D-Erythrose 4-phosphate + D-Fructose 6-phosphate <=> Sedoheptulose 7-phosphate + D-Glyceraldehyde 3-phosphate. Sedoheptulose 7-phosphate + D-Glyceraldehyde 3-phosphate <=> D-Erythrose 4-phosphate + D-Fructose 6-phosphate (R08575, EC 2.2.1.2). Catalysed by transaldolase: EMUR_02410.
Step 3: Sedoheptulose 7-phosphate + D-Glyceraldehyde 3-phosphate <=> D-Ribose 5-phosphate + D-Xylulose 5-phosphate (R01641, EC 2.2.1.1). Catalysed by transketolase: EMUR_02950.
Step 4: D-Xylulose 5-phosphate <=> D-Ribulose 5-phosphate. D-Ribulose 5-phosphate <=> D-Xylulose 5-phosphate (R01529, EC 5.1.3.1). Catalysed by ribulose-phosphate 3-epimerase: EMUR_00200.
Step 5: D-Ribulose 5-phosphate <=> D-Ribose 5-phosphate. D-Ribose 5-phosphate <=> D-Ribulose 5-phosphate (R01056, EC 5.3.1.6). Catalysed by ribose 5-phosphate isomerase B: EMUR_02170.

## Reductive pentose phosphate cycle (Calvin cycle) (module M00165, partly present)
Step 1: CO2 + D-Ribulose 1,5-bisphosphate <=> 3-Phospho-D-glycerate. Reaction R00024. No gene is listed for this step.
Step 2: 3-Phospho-D-glycerate <=> 3-Phospho-D-glyceroyl phosphate. ATP + 3-Phospho-D-glycerate <=> ADP + 3-Phospho-D-glyceroyl phosphate (R01512, EC 2.7.2.3). Catalysed by phosphoglycerate kinase: EMUR_00095.
Step 3: 3-Phospho-D-glyceroyl phosphate <=> D-Glyceraldehyde 3-phosphate. D-Glyceraldehyde 3-phosphate + Orthophosphate + NAD+ <=> 3-Phospho-D-glyceroyl phosphate + NADH + H+ (R01061, EC 1.2.1.12). Catalysed by glyceraldehyde 3-phosphate dehydrogenase (phosphorylating): gapA (EMUR_04750).
Step 4: D-Glyceraldehyde 3-phosphate <=> Glycerone phosphate (R01015, EC 5.3.1.1). Catalysed by triosephosphate isomerase (TIM): EMUR_02135.
Step 5: D-Glyceraldehyde 3-phosphate + Glycerone phosphate <=> D-Fructose 1,6-bisphosphate. D-Fructose 1,6-bisphosphate <=> Glycerone phosphate + D-Glyceraldehyde 3-phosphate (R01068, EC 4.1.2.13). Catalysed by fructose-bisphosphate aldolase, class I: EMUR_00260.
Step 6: D-Fructose 1,6-bisphosphate <=> D-Fructose 6-phosphate. D-Fructose 1,6-bisphosphate + H2O <=> D-Fructose 6-phosphate + Orthophosphate (R00762, EC 3.1.3.11). Catalysed by fructose-1,6-bisphosphatase II: glpX (EMUR_03415).
Step 7: D-Fructose 6-phosphate + D-Glyceraldehyde 3-phosphate <=> D-Erythrose 4-phosphate + D-Xylulose 5-phosphate. Reaction R01067 (EMUR_02950), as in step 1 of module M00007.
Step 8: D-Erythrose 4-phosphate + Glycerone phosphate <=> Sedoheptulose 1,7-bisphosphate. Sedoheptulose 1,7-bisphosphate <=> Glycerone phosphate + D-Erythrose 4-phosphate (R01829, EC 4.1.2.13). Catalysed by fructose-bisphosphate aldolase, class I: EMUR_00260.
Step 9: From the product of step 7: D-Erythrose 4-phosphate + D-Fructose 6-phosphate <=> Sedoheptulose 7-phosphate + D-Glyceraldehyde 3-phosphate. Reaction R08575 (EMUR_02410), as in step 2 of module M00007.
Step 10: From the product of step 8: Sedoheptulose 1,7-bisphosphate <=> Sedoheptulose 7-phosphate. Reaction R01845. No gene is listed for this step.
Step 11: Sedoheptulose 7-phosphate + D-Glyceraldehyde 3-phosphate <=> D-Ribose 5-phosphate + D-Xylulose 5-phosphate. Reaction R01641 (EMUR_02950), as in step 3 of module M00007.
Step 12: D-Ribose 5-phosphate <=> D-Ribulose 5-phosphate. Reaction R01056 (EMUR_02170), as in step 5 of module M00007.
Step 13: From the product of step 11: D-Xylulose 5-phosphate <=> D-Ribulose 5-phosphate. Reaction R01529 (EMUR_00200), as in step 4 of module M00007.
Step 14: D-Ribulose 5-phosphate <=> D-Ribulose 1,5-bisphosphate. Reaction R01523. No gene is listed for this step.

## Further reactions
* Propanoyl-CoA <=> (S)-Methylmalonyl-CoA. ATP + Propanoyl-CoA + HCO3- <=> ADP + Orthophosphate + (S)-Methylmalonyl-CoA (R01859, EC 6.4.1.3). Catalysed by propionyl-CoA carboxylase alpha subunit: EMUR_02835; propionyl-CoA carboxylase beta subunit: EMUR_02320.
* Succinate <=> Fumarate. Quinone + Succinate <=> Hydroquinone + Fumarate (R02164, EC 1.3.5.1). Catalysed by succinate dehydrogenase flavoprotein subunit: EMUR_03615; succinate dehydrogenase iron-sulfur subunit: sdhB (EMUR_03610); succinate dehydrogenase cytochrome b subunit: EMUR_00935; succinate dehydrogenase membrane anchor subunit: EMUR_00940.
* Fumarate <=> (S)-Malate. (S)-Malate <=> Fumarate + H2O (R01082, EC 4.2.1.2). Catalysed by fumarate hydratase, class II: fumC (EMUR_03345).
* (S)-3-Hydroxybutanoyl-CoA <=> Acetoacetyl-CoA. (S)-3-Hydroxybutanoyl-CoA + NAD+ <=> Acetoacetyl-CoA + NADH + H+ (R01975, EC 1.1.1.35). Catalysed by 3-hydroxyacyl-CoA dehydrogenase: EMUR_02375.
* Oxaloacetate <=> (S)-Malate. (S)-Malate + NAD+ <=> Oxaloacetate + NADH + H+ (R00342, EC 1.1.1.37). Catalysed by malate dehydrogenase: EMUR_02160.
* Succinate <=> Succinyl-CoA. ATP + Succinate + CoA <=> ADP + Orthophosphate + Succinyl-CoA (R00405, EC 6.2.1.5). Catalysed by succinyl-CoA synthetase alpha subunit: EMUR_00710; succinyl-CoA synthetase beta subunit: sucC (EMUR_00715).
* 2-Oxoglutarate <=> Isocitrate. Isocitrate + NADP+ <=> 2-Oxoglutarate + CO2 + NADPH + H+ (R00267, EC 1.1.1.42). Catalysed by isocitrate dehydrogenase: EMUR_04520.
* Isocitrate <=> cis-Aconitate. Isocitrate <=> cis-Aconitate + H2O (R01900, EC 4.2.1.3). Catalysed by aconitate hydratase: acnA (EMUR_04210).
* cis-Aconitate <=> Citrate. Citrate <=> cis-Aconitate + H2O (R01325, EC 4.2.1.3). Catalysed by aconitate hydratase: acnA.
* Oxaloacetate + Acetyl-CoA <=> Citrate. Citrate + CoA <=> Acetyl-CoA + H2O + Oxaloacetate (R00351, EC 2.3.3.1). Catalysed by citrate synthase: gltA (EMUR_00290).
* Isocitrate <=> Oxalosuccinate. Isocitrate + NADP+ <=> Oxalosuccinate + NADPH + H+ (R01899, EC 1.1.1.42). Catalysed by isocitrate dehydrogenase: EMUR_04520.
* Oxalosuccinate <=> 2-Oxoglutarate. Oxalosuccinate <=> 2-Oxoglutarate + CO2 (R00268, EC 1.1.1.42). Catalysed by isocitrate dehydrogenase: EMUR_04520.
* Glycine <=> L-Serine. 5,10-Methylenetetrahydrofolate + Glycine + H2O <=> Tetrahydrofolate + L-Serine (R00945, EC 2.1.2.1). Catalysed by glycine hydroxymethyltransferase: EMUR_03630.
* 2-Phospho-D-glycerate <=> Phosphoenolpyruvate. 2-Phospho-D-glycerate <=> Phosphoenolpyruvate + H2O (R00658, EC 4.2.1.11). Catalysed by enolase 1/2/3: eno (EMUR_02570).
* 10-Formyltetrahydrofolate <=> 5,10-Methenyltetrahydrofolate. 5,10-Methenyltetrahydrofolate + H2O <=> 10-Formyltetrahydrofolate + H+ (R01655, EC 3.5.4.9). Catalysed by methylenetetrahydrofolate dehydrogenase (NADP+) / methenyltetrahydrofolate cyclohydrolase: EMUR_03570.
* 5,10-Methenyltetrahydrofolate <=> 5,10-Methylenetetrahydrofolate. 5,10-Methylenetetrahydrofolate + NADP+ <=> 5,10-Methenyltetrahydrofolate + NADPH (R01220, EC 1.5.1.5). Catalysed by methylenetetrahydrofolate dehydrogenase (NADP+) / methenyltetrahydrofolate cyclohydrolase: EMUR_03570.
* (2R)-3-Sulfolactate <=> 3-Sulfopyruvate. (2R)-3-Sulfolactate + NAD+ <=> 3-Sulfopyruvate + NADH + H+ (R07136, EC 1.1.1.37). Catalysed by malate dehydrogenase: EMUR_02160.
* L-Aspartate <=> 4-Phospho-L-aspartate. ATP + L-Aspartate <=> ADP + 4-Phospho-L-aspartate (R00480, EC 2.7.2.4). Catalysed by aspartate kinase: EMUR_04105.
* 4-Phospho-L-aspartate <=> L-Aspartate 4-semialdehyde. L-Aspartate 4-semialdehyde + Orthophosphate + NADP+ <=> 4-Phospho-L-aspartate + NADPH + H+ (R02291, EC 1.2.1.11). Catalysed by aspartate-semialdehyde dehydrogenase: EMUR_04775.
* (S)-Malate <=> Pyruvate + CO2. (S)-Malate + NADP+ <=> Pyruvate + CO2 + NADPH + H+ (R00216, EC 1.1.1.40). Catalysed by malate dehydrogenase (oxaloacetate-decarboxylating)(NADP+): EMUR_00550.
* (Z)-But-2-ene-1,2,3-tricarboxylate <=> (2S,3R)-3-Hydroxybutane-1,2,3-tricarboxylate. (2S,3R)-3-Hydroxybutane-1,2,3-tricarboxylate <=> (Z)-But-2-ene-1,2,3-tricarboxylate + H2O (R04425, EC 4.2.1.99). Catalysed by aconitate hydratase A / 2-methylisocitrate dehydratase: acnA.
* Pyruvate <=> Acetyl-CoA. Pyruvate + CoA + NAD+ <=> Acetyl-CoA + CO2 + NADH + H+ (R00209, EC 1.2.1.104). Catalysed by pyruvate dehydrogenase E1 component subunit alpha: EMUR_03990; pyruvate dehydrogenase E1 component subunit beta: EMUR_00425; dihydrolipoyl dehydrogenase: EMUR_00665, EMUR_02730; pyruvate dehydrogenase E2 component (dihydrolipoyllysine-residue acetyltransferase): EMUR_00270.
* L-Glutamate <=> 2-Oxoglutarate. L-Glutamate + NAD+ + H2O <=> 2-Oxoglutarate + Ammonia + NADH + H+ (R00243, EC 1.4.1.2). Catalysed by glutamate dehydrogenase: EMUR_01570.
* 2-Oxoglutarate <=> Succinyl-CoA. 2-Oxoglutarate + CoA + NAD+ <=> Succinyl-CoA + CO2 + NADH + H+ (R08549, EC 1.2.1.105). Catalysed by 2-oxoglutarate dehydrogenase E1 component: sucA (EMUR_01300); dihydrolipoyl dehydrogenase: EMUR_00665, EMUR_02730; 2-oxoglutarate dehydrogenase E2 component (dihydrolipoamide succinyltransferase): EMUR_04345.
* L-Glutamate <=> L-Glutamyl-tRNA(Glu). tRNA(Glu) + L-Glutamate + ATP <=> L-Glutamyl-tRNA(Glu) + Diphosphate + AMP (R05578, EC 6.1.1.17). Catalysed by glutamyl-tRNA synthetase: EMUR_02295, EMUR_04045.
* 5-Aminolevulinate <=> Porphobilinogen. 2 5-Aminolevulinate <=> Porphobilinogen + 2 H2O (R00036, EC 4.2.1.24). Catalysed by porphobilinogen synthase: EMUR_01350.
* Porphobilinogen <=> Hydroxymethylbilane. 4 Porphobilinogen + H2O <=> Hydroxymethylbilane + 4 Ammonia (R00084, EC 2.5.1.61). Catalysed by hydroxymethylbilane synthase: EMUR_01865.
* Hydroxymethylbilane <=> Uroporphyrinogen III. Hydroxymethylbilane <=> Uroporphyrinogen III + H2O (R03165, EC 4.2.1.75). Catalysed by uroporphyrinogen-III synthase: EMUR_02865.
* D-Ribose 5-phosphate <=> 5-Phospho-alpha-D-ribose 1-diphosphate. ATP + D-Ribose 5-phosphate <=> AMP + 5-Phospho-alpha-D-ribose 1-diphosphate (R01049, EC 2.7.6.1). Catalysed by ribose-phosphate pyrophosphokinase: EMUR_04200.
* L-Serine <=> 5,10-Methylenetetrahydromethanopterin. L-Serine + 5,6,7,8-Tetrahydromethanopterin <=> 5,10-Methylenetetrahydromethanopterin + Glycine + H2O (R09099, EC 2.1.2.1). Catalysed by glycine hydroxymethyltransferase: EMUR_03630.
* 2-Phospho-D-glycerate <=> 3-Phospho-D-glycerate (R01518, EC 5.4.2.12). Catalysed by 2,3-bisphosphoglycerate-independent phosphoglycerate mutase: EMUR_02745.
* L-Aspartate 4-semialdehyde <=> (2S,4S)-4-Hydroxy-2,3,4,5-tetrahydrodipicolinate. L-Aspartate 4-semialdehyde + Pyruvate <=> (2S,4S)-4-Hydroxy-2,3,4,5-tetrahydrodipicolinate + H2O (R10147, EC 4.3.3.7). Catalysed by 4-hydroxy-tetrahydrodipicolinate synthase: EMUR_01315.
* 3-Hydroxypimeloyl-CoA <=> 3-Oxopimeloyl-CoA. 3-Hydroxypimeloyl-CoA + NAD+ <=> 3-Oxopimeloyl-CoA + NADH + H+ (R05305, EC 1.1.1.35). Catalysed by 3-hydroxyacyl-CoA dehydrogenase: EMUR_02375.
* Ammonia <=> L-Glutamine. ATP + L-Glutamate + Ammonia <=> ADP + Orthophosphate + L-Glutamine (R00253, EC 6.3.1.2). Catalysed by glutamine synthetase: glnA (EMUR_00225), EMUR_00695.
* D-Fructose 1-phosphate <=> Glycerone phosphate. D-Fructose 1-phosphate <=> Glycerone phosphate + D-Glyceraldehyde (R02568, EC 4.1.2.13). Catalysed by fructose-bisphosphate aldolase, class I: EMUR_00260.
* Pyridoxamine <=> Pyridoxal. Pyridoxamine + H2O + Oxygen <=> Pyridoxal + Ammonia + Hydrogen peroxide (R01710, EC 1.4.3.5). Catalysed by pyridoxamine 5'-phosphate oxidase: EMUR_00900.
* Pyridoxine <=> Pyridoxal. Pyridoxine + Oxygen <=> Pyridoxal + Hydrogen peroxide (R01711, EC 1.4.3.5). Catalysed by pyridoxamine 5'-phosphate oxidase: EMUR_00900.
* N-Succinyl-LL-2,6-diaminoheptanedioate <=> LL-2,6-Diaminoheptanedioate. N-Succinyl-LL-2,6-diaminoheptanedioate + H2O <=> Succinate + LL-2,6-Diaminoheptanedioate (R02734, EC 3.5.1.18). Catalysed by succinyl-diaminopimelate desuccinylase: EMUR_00400.
* LL-2,6-Diaminoheptanedioate <=> meso-2,6-Diaminoheptanedioate (R02735, EC 5.1.1.7). Catalysed by diaminopimelate epimerase: EMUR_00085.
* meso-2,6-Diaminoheptanedioate <=> L-Lysine. meso-2,6-Diaminoheptanedioate <=> L-Lysine + CO2 (R00451, EC 4.1.1.20). Catalysed by diaminopimelate decarboxylase: EMUR_02845.
* D-Allose 6-phosphate <=> D-Allulose 6-phosphate (R09030, EC 5.3.1.6). Catalysed by ribose 5-phosphate isomerase B: EMUR_02170.
* 2,3,4,5-Tetrahydrodipicolinate <=> (2S,4S)-4-Hydroxy-2,3,4,5-tetrahydrodipicolinate. 2,3,4,5-Tetrahydrodipicolinate + NAD+ + H2O <=> (2S,4S)-4-Hydroxy-2,3,4,5-tetrahydrodipicolinate + NADH + H+ (R04198, EC 1.17.1.8). Catalysed by 4-hydroxy-tetrahydrodipicolinate reductase: EMUR_03055.
* 2,3,4,5-Tetrahydrodipicolinate <=> (2S,4S)-4-Hydroxy-2,3,4,5-tetrahydrodipicolinate. 2,3,4,5-Tetrahydrodipicolinate + NADP+ + H2O <=> (2S,4S)-4-Hydroxy-2,3,4,5-tetrahydrodipicolinate + NADPH + H+ (R04199, EC 1.17.1.8). Catalysed by 4-hydroxy-tetrahydrodipicolinate reductase: EMUR_03055.
* 2,3,4,5-Tetrahydrodipicolinate <=> N-Succinyl-2-L-amino-6-oxoheptanedioate. Succinyl-CoA + 2,3,4,5-Tetrahydrodipicolinate + H2O <=> CoA + N-Succinyl-2-L-amino-6-oxoheptanedioate (R04365, EC 2.3.1.117). Catalysed by 2,3,4,5-tetrahydropyridine-2,6-dicarboxylate N-succinyltransferase: EMUR_00110.
* N-Succinyl-LL-2,6-diaminoheptanedioate <=> N-Succinyl-2-L-amino-6-oxoheptanedioate. N-Succinyl-LL-2,6-diaminoheptanedioate + 2-Oxoglutarate <=> N-Succinyl-2-L-amino-6-oxoheptanedioate + L-Glutamate (R04475, EC 2.6.1.17). Catalysed by acetylornithine/N-succinyldiaminopimelate aminotransferase: argD (EMUR_01070).

## Modules complete in this genome
* Pentose phosphate pathway, non-oxidative phase, fructose-6P => ribose-5P (M00007)
